Glycine, serine, alanine, and threonine metabolism in Streptococcus agalactiae FSL S3 105
Subsystem of AGORA2 Streptococcus agalactiae FSL S3 105, a genome-scale metabolic model of Streptococcus agalactiae FSL S3 105, version 2.01. It holds 17 reactions and 19 genes.

1. O3-Acetyl-L-serine acetate-lyase (adding 3,4-dihydroxypyridin-1-yl) (ALSAR)
   3,4-Dihydroxypyridine + O-Acetyl-L-serine ⇌ 3-(3,4-Dihydroxypyridin-1-yl)-L-alanine + Acetate + 2 proton  (cytosol)
   Genes: WP_000262517.1 or SAG0023_RS13565

2. aspartate kinase, irreversible (ASPKi)
   L-aspartate + ATP → 4-Phospho-L-aspartate + ADP  (cytosol)
   Genes: 1154782.3.1252.peg

3. aspartate-semialdehyde dehydrogenase (ASAD), EC 1.2.1.11
   L-Aspartate 4-semialdehyde + Nicotinamide adenine dinucleotide phosphate + hydrogenphosphate ⇌ 4-Phospho-L-aspartate + proton + Nicotinamide adenine dinucleotide phosphate - reduced  (cytosol)
   Genes: 1154782.3.1995_2.peg

4. choline dehydrogenase (CHOLD), EC 1.1.1.-, 1.1.1.1
   Choline + Nicotinamide adenine dinucleotide → betaine aldehyde + proton + Nicotinamide adenine dinucleotide - reduced  (cytosol)
   Genes: SAG0023_RS18855 or SAG0023_RS23595 or WP_001200715.1 or SAG0023_RS23600

5. glycine cleavage complex (GCCb), EC 2.1.2.10
   S-Aminomethyldihydrolipoylprotein + 5,6,7,8-Tetrahydrofolate → Dihydrolipolprotein + 5,10-Methylenetetrahydrofolate + Ammonium  (cytosol)
   Genes: SAG0023_RS23465 or WP_000717515.1

6. Glycine Hydroxymethyltransferase, Reversible (GHMT2r), EC 2.1.2.1
   L-serine + 5,6,7,8-Tetrahydrofolate ⇌ Glycine + Water + 5,10-Methylenetetrahydrofolate  (cytosol)
   Genes: 1154782.3.827.peg

7. Threonine Aldolase (THRAr), EC 4.1.2.5
   L-threonine ⇌ Acetaldehyde + Glycine  (cytosol)
   Genes: 1154782.3.2052.peg

8. glycerate dehydrogenase (GLYD), EC 1.1.1.29
   proton + 3-hydroxypyruvate + Nicotinamide adenine dinucleotide - reduced ⇌ D-glycerate + Nicotinamide adenine dinucleotide  (cytosol)
   Genes: SAG0023_RS21320 or SAG0023_RS21320 or SAG0023_RS21320

9. Glycerate dehydrogenase (NADP) (GLYDy), EC 1.1.1.79, 1.1.1.81
   proton + 3-hydroxypyruvate + Nicotinamide adenine dinucleotide phosphate - reduced ⇌ D-glycerate + Nicotinamide adenine dinucleotide phosphate  (cytosol)
   Genes: SAG0023_RS21320 or SAG0023_RS21320

10. homoserine dehydrogenase (NADH) (HSDx), EC 1.1.1.3
   L-homoserine + Nicotinamide adenine dinucleotide ⇌ L-Aspartate 4-semialdehyde + proton + Nicotinamide adenine dinucleotide - reduced  (cytosol)
   Genes: 1154782.3.1224.peg

11. homoserine dehydrogenase (NADPH) (HSDy), EC 1.1.1.3
   L-homoserine + Nicotinamide adenine dinucleotide phosphate ⇌ L-Aspartate 4-semialdehyde + proton + Nicotinamide adenine dinucleotide phosphate - reduced  (cytosol)
   Genes: 1154782.3.1224.peg

12. homoserine kinase (HSK), EC 2.7.1.39
   ATP + L-homoserine → ADP + proton + O-phosphonato-L-homoserine(2-)  (cytosol)
   Genes: 1154782.3.1223_6.peg

13. Threonine Synthase (THRS), EC 4.2.3.1
   Water + O-phosphonato-L-homoserine(2-) → hydrogenphosphate + L-threonine  (cytosol)
   Genes: 1154782.3.2254.peg

14. L-Threonine Deaminase (THRD_L), EC 4.3.1.19
   L-threonine → 2-Oxobutanoate + Ammonium  (cytosol)

15. 3-Phospho-D-glycerateNAD+ 2-oxidoreductase (PGCDr), EC 1.1.1.95
   3-Phospho-D-glycerate + Nicotinamide adenine dinucleotide ⇌ 3-phosphonatooxypyruvate(3-) + proton + Nicotinamide adenine dinucleotide - reduced  (cytosol)
   Genes: 1154782.3.701.peg

16. Phosphoserine Transaminase (PSERT), EC 2.6.1.52
   3-phosphonatooxypyruvate(3-) + L-glutamate → 2-Oxoglutarate + O-Phospho-L-serine  (cytosol)
   Genes: 1154782.3.699_2.peg

17. Phosphoserine Phosphatase (L-Serine) (PSP_L), EC 3.1.3.3
   Water + O-Phospho-L-serine → hydrogenphosphate + L-serine  (cytosol)
   Genes: 1154782.3.1041_4.peg

Genes: WP_000262517.1, SAG0023_RS13565, 1154782.3.1995_2.peg, 1154782.3.1252.peg, SAG0023_RS18855, SAG0023_RS23595, WP_001200715.1, SAG0023_RS23600, SAG0023_RS23465, WP_000717515.1, 1154782.3.827.peg, SAG0023_RS21320, 1154782.3.1224.peg, 1154782.3.1223_6.peg, 1154782.3.701.peg, 1154782.3.699_2.peg, 1154782.3.1041_4.peg, 1154782.3.2052.peg, 1154782.3.2254.peg